One subsystem of AGORA2 Klebsiella quasipneumoniae 700603, a genome-scale metabolic model of Klebsiella quasipneumoniae 700603, version 2.01: 13 reactions and 24 genes.
Reactions are grouped by the subsystem they have in other AGORA2 strains.

reaction | equation | compartment | EC | gene rule | PMID
acetolactate decarboxylase | (S)-2-Acetolactate + H+ -> (R)-Acetoin + CO2 | cytoplasm | 4.1.1.5 | KP700603_RS18020 or WP_004202989.1 | -
acetoin dehydrogenase complex | (R)-Acetoin + CoA + NAD+ <-> Acetaldehyde + Acetyl-CoA + H+ + NADH | cytoplasm | 2.3.1.190 | KP700603_RS11225 and KP700603_RS11215 and KP700603_RS11220 and unknown gene | -
R R butanediol dehydrogenase | R R 2 3 Butanediol + NAD+ <-> (R)-Acetoin + H+ + NADH | cytoplasm | 1.1.1.4 | KP700603_RS18010 | -
(R)-3-Hydroxybutanoate:NAD+ oxidoreductase | (R)-3-hydroxybutyrate + NAD+ <-> Acetoacetate + H+ + NADH | cytoplasm | 1.1.1.30 | KP700603_RS18030 or KP700603_RS05760 or WP_004202988.1 | -
Glutaconyl-1-CoA carboxy-lyase | Glutaconoyl-CoA <-> crotonoyl-CoA(4-) + CO2 | cytoplasm | - | WP_004202025.1 | -
acyl-CoA dehydrogenase (butanoyl-CoA) | crotonoyl-CoA(4-) + H+ + NADH <-> Butanoyl-CoA + NAD+ | cytoplasm | 1.3.8.1 | KP700603_RS17805 or KP700603_RS11460 | -
acyl-CoA dehydrogenase (butanoyl-CoA) | Butanoyl-CoA + FAD -> crotonoyl-CoA(4-) + FADH2 | cytoplasm | - | WP_004206449.1 or KP700603_RS10640 or KP700603_RS10650 | -
glutaryl-CoA dehydrogenase | FAD + glutaryl-CoA(5-) + H+ -> crotonoyl-CoA(4-) + CO2 + FADH2 | cytoplasm | 1.3.8.6 | - | -
malate decarboxylating oxidoreductase (decarboxylating) | D-Malate + NAD+ -> CO2 + NADH + Pyruvate | cytoplasm | 1.1.1.83 | (KP700603_RS25015 or KP700603_RS14775) and (KP700603_RS25015 or KP700603_RS14775) | -
acetoacetyl-CoA reductase reversible | Acetoacetyl-CoA + H+ + NADPH -> (S)-3-hydroxybutanoyl-CoA(4-) + NADP+ | cytoplasm | - | KP700603_RS18040 or KP700603_RS18040 | -
(S)-3-Hydroxybutanoyl-coa[c] 3-epimerase | (S)-3-hydroxybutanoyl-CoA(4-) <-> (R)-3-hydroxybutanoyl-CoA(4-) | cytoplasm | 5.1.2.3 | KP700603_RS02595 or KP700603_RS23685 or KP700603_RS23685 or KP700603_RS02595 | -
succinate-semialdehyde dehydrogenase (NAD), reversible | H2O + NAD+ + Succinic semialdehyde <-> 2 H+ + NADH + Succinate | cytoplasm | 1.2.1.16, 1.2.1.24 | KP700603_RS05910 or KP700603_RS13625 or WP_004146794.1 | -
succinate-semialdehyde dehydrogenase (NADP), reversible | H2O + NADP+ + Succinic semialdehyde <-> 2 H+ + NADPH + Succinate | cytoplasm | 1.2.1.16 | KP700603_RS11295 | -

Genes: KP700603_RS02595, KP700603_RS23685, KP700603_RS18020, WP_004202989.1, KP700603_RS17805, KP700603_RS11460, WP_004206449.1, KP700603_RS10640, KP700603_RS10650, KP700603_RS11225, KP700603_RS11215, KP700603_RS11220, KP700603_RS18030, KP700603_RS05760, WP_004202988.1, KP700603_RS18010, WP_004202025.1, KP700603_RS25015, KP700603_RS14775, KP700603_RS18040, KP700603_RS05910, KP700603_RS13625, WP_004146794.1, KP700603_RS11295

Subsystem: Butanoate metabolism